Pathway: Metabolic pathways - Streptomyces aquilus (part 2 of 10)
KEGG pathway saqu01100
Organism: Streptomyces aquilus (Prokaryotes > Bacteria > Actinomycetota > Streptomyces)
The steps and any description are KEGG's general ones. This genome's genes are matched to them by orthology.

[C5 isoprenoid biosynthesis, non-mevalonate pathway (module M00096, complete in this genome)]
3) 2-C-Methyl-D-erythritol 4-phosphate <=> 4-(Cytidine 5'-diphospho)-2-C-methyl-D-erythritol. 2-C-Methyl-D-erythritol 4-phosphate + CTP <=> 4-(Cytidine 5'-diphospho)-2-C-methyl-D-erythritol + Diphosphate (R05633, EC 2.7.7.60). Catalysed by 2-C-methyl-D-erythritol 4-phosphate cytidylyltransferase: EJC51_23140.
4) 4-(Cytidine 5'-diphospho)-2-C-methyl-D-erythritol <=> 2-Phospho-4-(cytidine 5'-diphospho)-2-C-methyl-D-erythritol. 4-(Cytidine 5'-diphospho)-2-C-methyl-D-erythritol + ATP <=> 2-Phospho-4-(cytidine 5'-diphospho)-2-C-methyl-D-erythritol + ADP (R05634, EC 2.7.1.148). Catalysed by 4-diphosphocytidyl-2-C-methyl-D-erythritol kinase: EJC51_21450.
5) 2-Phospho-4-(cytidine 5'-diphospho)-2-C-methyl-D-erythritol <=> 2-C-Methyl-D-erythritol 2,4-cyclodiphosphate. 2-Phospho-4-(cytidine 5'-diphospho)-2-C-methyl-D-erythritol <=> 2-C-Methyl-D-erythritol 2,4-cyclodiphosphate + CMP (R05637, EC 4.6.1.12). Catalysed by 2-C-methyl-D-erythritol 2,4-cyclodiphosphate synthase: EJC51_23135.
6) 2-C-Methyl-D-erythritol 2,4-cyclodiphosphate <=> 1-Hydroxy-2-methyl-2-butenyl 4-diphosphate. 2-C-Methyl-D-erythritol 2,4-cyclodiphosphate + 2 Reduced ferredoxin <=> 1-Hydroxy-2-methyl-2-butenyl 4-diphosphate + H2O + 2 Oxidized ferredoxin (R08689, EC 1.17.7.1). Catalysed by (E)-4-hydroxy-3-methylbut-2-enyl-diphosphate synthase: EJC51_34625, EJC51_39505. Alternatively: 1-Hydroxy-2-methyl-2-butenyl 4-diphosphate + H2O + Oxidized flavodoxin <=> 2-C-Methyl-D-erythritol 2,4-cyclodiphosphate + Reduced flavodoxin (R10859, EC 1.17.7.3). Catalysed by (E)-4-hydroxy-3-methylbut-2-enyl-diphosphate synthase: EJC51_34625, EJC51_39505.
7) 1-Hydroxy-2-methyl-2-butenyl 4-diphosphate <=> Isopentenyl diphosphate. 1-Hydroxy-2-methyl-2-butenyl 4-diphosphate + 2 Reduced ferredoxin + 2 H+ <=> Isopentenyl diphosphate + 2 Oxidized ferredoxin + H2O (R05884, EC 1.17.7.4). Catalysed by 4-hydroxy-3-methylbut-2-en-1-yl diphosphate reductase: EJC51_31260.
8) Isopentenyl diphosphate <=> Dimethylallyl diphosphate (R01123, EC 5.3.3.2). Catalysed by isopentenyl-diphosphate Delta-isomerase: EJC51_39420.

[Heme biosynthesis, bacteria, glutamyl-tRNA => coproporphyrin III => heme (module M00926, complete in this genome)]
1) L-Glutamyl-tRNA(Glu) <=> (S)-4-Amino-5-oxopentanoate. L-Glutamyl-tRNA(Glu) + NADPH + H+ <=> (S)-4-Amino-5-oxopentanoate + tRNA(Glu) + NADP+ (R04109, EC 1.2.1.70). Catalysed by glutamyl-tRNA reductase: EJC51_27750.
2) (S)-4-Amino-5-oxopentanoate <=> 5-Aminolevulinate. 5-Aminolevulinate <=> (S)-4-Amino-5-oxopentanoate (R02272, EC 5.4.3.8). Catalysed by glutamate-1-semialdehyde 2,1-aminomutase: EJC51_05295, hemL (EJC51_28040).
3) 5-Aminolevulinate <=> Porphobilinogen. 2 5-Aminolevulinate <=> Porphobilinogen + 2 H2O (R00036, EC 4.2.1.24). Catalysed by porphobilinogen synthase: hemB (EJC51_27780).
4) Porphobilinogen <=> Hydroxymethylbilane. 4 Porphobilinogen + H2O <=> Hydroxymethylbilane + 4 Ammonia (R00084, EC 2.5.1.61). Catalysed by hydroxymethylbilane synthase: hemC (EJC51_05475), hemC (EJC51_17800), EJC51_27755.
5) Hydroxymethylbilane <=> Uroporphyrinogen III. Hydroxymethylbilane <=> Uroporphyrinogen III + H2O (R03165, EC 4.2.1.75). Catalysed by uroporphyrinogen-III synthase: EJC51_20135; uroporphyrinogen III methyltransferase / synthase: EJC51_27760.
6) Uroporphyrinogen III <=> Coproporphyrinogen III. Uroporphyrinogen III <=> Coproporphyrinogen III + 4 CO2 (R03197, EC 4.1.1.37). Catalysed by uroporphyrinogen decarboxylase: hemE (EJC51_35995).
7) Coproporphyrinogen III <=> Coproporphyrin III. Coproporphyrinogen III + 3 Oxygen <=> Coproporphyrin III + 3 Hydrogen peroxide (R04178, EC 1.3.3.15). Catalysed by protoporphyrinogen/coproporphyrinogen III oxidase: hemG (EJC51_36020).
8) Coproporphyrin III <=> Fe-coproporphyrin III. Fe-coproporphyrin III + 2 H+ <=> Coproporphyrin III + Fe2+ (R11329, EC 4.99.1.9). Catalysed by protoporphyrin/coproporphyrin ferrochelatase: EJC51_35420.
9) Fe-coproporphyrin III <=> Heme. Fe-coproporphyrin III + 2 Hydrogen peroxide <=> Heme + 2 CO2 + 4 H2O (R11522, EC 1.3.98.5). Catalysed by hydrogen peroxide-dependent heme synthase: EJC51_36025.

[Deoxyribonucleotide biosynthesis, ADP/GDP/CDP/UDP => dATP/dGTP/dCTP/dUTP (module M00053, complete in this genome)]
1) ADP <=> dADP. dADP + Thioredoxin disulfide + H2O <=> Thioredoxin + ADP (R02017, EC 1.17.4.1). Catalysed by ribonucleoside-diphosphate reductase alpha chain: EJC51_32165, EJC51_35130; ribonucleoside-diphosphate reductase beta chain: EJC51_32160.
2) dADP <=> dATP. ATP + dADP <=> ADP + dATP (R01137, EC 2.7.4.6). Catalysed by nucleoside-diphosphate kinase: EJC51_17215.
3) New starting compound: GDP <=> dGDP. dGDP + Thioredoxin disulfide + H2O <=> GDP + Thioredoxin (R02019, EC 1.17.4.1). Catalysed by ribonucleoside-diphosphate reductase alpha chain: EJC51_32165, EJC51_35130; ribonucleoside-diphosphate reductase beta chain: EJC51_32160.
4) dGDP <=> dGTP. ATP + dGDP <=> ADP + dGTP (R01857, EC 2.7.4.6). Catalysed by nucleoside-diphosphate kinase: EJC51_17215.
5) New starting compound: CDP <=> dCDP. dCDP + Thioredoxin disulfide + H2O <=> Thioredoxin + CDP (R02024, EC 1.17.4.1). Catalysed by ribonucleoside-diphosphate reductase alpha chain: EJC51_32165, EJC51_35130; ribonucleoside-diphosphate reductase beta chain: EJC51_32160.
6) dCDP <=> dCTP. ATP + dCDP <=> ADP + dCTP (R02326, EC 2.7.4.6). Catalysed by nucleoside-diphosphate kinase: EJC51_17215.
7) New starting compound: UDP <=> dUDP. dUDP + Thioredoxin disulfide + H2O <=> Thioredoxin + UDP (R02018, EC 1.17.4.1). Catalysed by ribonucleoside-diphosphate reductase alpha chain: EJC51_32165, EJC51_35130; ribonucleoside-diphosphate reductase beta chain: EJC51_32160.
8) dUDP <=> dUTP. ATP + dUDP <=> ADP + dUTP (R02331, EC 2.7.4.6). Catalysed by nucleoside-diphosphate kinase: EJC51_17215.

[Siroheme biosynthesis, glutamyl-tRNA => siroheme (module M00846, complete in this genome)]
1) L-Glutamyl-tRNA(Glu) <=> (S)-4-Amino-5-oxopentanoate. Reaction R04109 (EJC51_27750), as in step 1 of module M00926.
2) (S)-4-Amino-5-oxopentanoate <=> 5-Aminolevulinate. Reaction R02272 (EJC51_05295, hemL), as in step 2 of module M00926.
3) 5-Aminolevulinate <=> Porphobilinogen. Reaction R00036 (hemB), as in step 3 of module M00926.
4) Porphobilinogen <=> Hydroxymethylbilane. Reaction R00084 (hemC, EJC51_27755), as in step 4 of module M00926.
5) Hydroxymethylbilane <=> Uroporphyrinogen III. Reaction R03165 (EJC51_20135, EJC51_27760), as in step 5 of module M00926.
6) Uroporphyrinogen III <=> Precorrin 2. 2 S-Adenosyl-L-methionine + Uroporphyrinogen III <=> 2 S-Adenosyl-L-homocysteine + Precorrin 2 (R03194, EC 2.1.1.107). Catalysed by uroporphyrin-III C-methyltransferase / precorrin-2 dehydrogenase / sirohydrochlorin ferrochelatase: cobA (EJC51_10385); uroporphyrinogen III methyltransferase / synthase: EJC51_27760.
7) Precorrin 2 <=> Sirohydrochlorin. Precorrin 2 + NAD+ <=> Sirohydrochlorin + NADH + H+ (R03947, EC 1.3.1.76). Catalysed by uroporphyrin-III C-methyltransferase / precorrin-2 dehydrogenase / sirohydrochlorin ferrochelatase: cobA.
8) Sirohydrochlorin <=> Siroheme. Siroheme + 2 H+ <=> Fe2+ + Sirohydrochlorin (R02864, EC 4.99.1.4). Catalysed by uroporphyrin-III C-methyltransferase / precorrin-2 dehydrogenase / sirohydrochlorin ferrochelatase: cobA.

[Citrate cycle, first carbon oxidation, oxaloacetate => 2-oxoglutarate (module M00010, complete in this genome)]
1) Oxaloacetate + Acetyl-CoA <=> Citrate. Citrate + CoA <=> Acetyl-CoA + H2O + Oxaloacetate (R00351, EC 2.3.3.1). Catalysed by citrate synthase: EJC51_18880, EJC51_22450, EJC51_35295, EJC51_35300.
2) Citrate <=> Isocitrate. Citrate <=> cis-Aconitate + H2O (R01325, EC 4.2.1.3). Catalysed by aconitate hydratase A / 2-methylisocitrate dehydratase: acnA (EJC51_35775). Then: Isocitrate <=> cis-Aconitate + H2O (R01900, EC 4.2.1.3). Catalysed by aconitate hydratase A / 2-methylisocitrate dehydratase: acnA. Alternatively: Citrate <=> Isocitrate (R01324, EC 4.2.1.3). Catalysed by aconitate hydratase A / 2-methylisocitrate dehydratase: acnA.
3) Isocitrate <=> 2-Oxoglutarate. Isocitrate + NADP+ <=> Oxalosuccinate + NADPH + H+ (R01899, EC 1.1.1.42). Catalysed by isocitrate dehydrogenase: EJC51_40225. Then: Oxalosuccinate <=> 2-Oxoglutarate + CO2 (R00268, EC 1.1.1.42). Catalysed by isocitrate dehydrogenase: EJC51_40225. Alternatively: Isocitrate + NADP+ <=> 2-Oxoglutarate + CO2 + NADPH + H+ (R00267, EC 1.1.1.42). Catalysed by isocitrate dehydrogenase: EJC51_40225.

[UDP-MurNAc biosynthesis, Fru-6P => UDP-MurNAc (module M00995, complete in this genome)]
1) D-Fructose 6-phosphate <=> D-Glucosamine 6-phosphate. L-Glutamine + D-Fructose 6-phosphate <=> L-Glutamate + D-Glucosamine 6-phosphate (R00768, EC 2.6.1.16). Catalysed by glutamine---fructose-6-phosphate transaminase (isomerizing): glmS (EJC51_19240), glmS (EJC51_29320), EJC51_32225.
2) D-Glucosamine 6-phosphate <=> alpha-D-Glucosamine 1-phosphate. alpha-D-Glucosamine 1-phosphate <=> D-Glucosamine 6-phosphate (R02060, EC 5.4.2.10). Catalysed by phosphoglucosamine mutase: EJC51_29305.
3) alpha-D-Glucosamine 1-phosphate <=> N-Acetyl-alpha-D-glucosamine 1-phosphate. Acetyl-CoA + alpha-D-Glucosamine 1-phosphate <=> CoA + N-Acetyl-alpha-D-glucosamine 1-phosphate (R05332, EC 2.3.1.157). Catalysed by bifunctional UDP-N-acetylglucosamine pyrophosphorylase / glucosamine-1-phosphate N-acetyltransferase: glmU (EJC51_21295).
4) N-Acetyl-alpha-D-glucosamine 1-phosphate <=> UDP-N-acetyl-alpha-D-glucosamine. UTP + N-Acetyl-alpha-D-glucosamine 1-phosphate <=> Diphosphate + UDP-N-acetyl-alpha-D-glucosamine (R00416, EC 2.7.7.23). Catalysed by bifunctional UDP-N-acetylglucosamine pyrophosphorylase / glucosamine-1-phosphate N-acetyltransferase: glmU.
5) UDP-N-acetyl-alpha-D-glucosamine <=> UDP-N-acetyl-3-(1-carboxyvinyl)-D-glucosamine. Phosphoenolpyruvate + UDP-N-acetyl-alpha-D-glucosamine <=> UDP-N-acetyl-3-(1-carboxyvinyl)-D-glucosamine + Orthophosphate (R00660, EC 2.5.1.7). Catalysed by UDP-N-acetylglucosamine 1-carboxyvinyltransferase: murA (EJC51_20095), EJC51_35760, EJC51_46795.
6) UDP-N-acetyl-3-(1-carboxyvinyl)-D-glucosamine <=> UDP-N-acetylmuramate. UDP-N-acetylmuramate + NAD+ <=> UDP-N-acetyl-3-(1-carboxyvinyl)-D-glucosamine + NADH + H+ (R03191, EC 1.3.1.98). Catalysed by UDP-N-acetylmuramate dehydrogenase: EJC51_28915. Alternatively: UDP-N-acetylmuramate + NADP+ <=> UDP-N-acetyl-3-(1-carboxyvinyl)-D-glucosamine + NADPH + H+ (R03192, EC 1.3.1.98). Catalysed by UDP-N-acetylmuramate dehydrogenase: EJC51_28915.

[Ornithine biosynthesis, glutamate => ornithine (module M00028, complete in this genome)]
1) L-Glutamate <=> N-Acetyl-L-glutamate. Acetyl-CoA + L-Glutamate <=> CoA + N-Acetyl-L-glutamate (R00259, EC 2.3.1.1). Catalysed by amino-acid N-acetyltransferase: EJC51_27465; glutamate N-acetyltransferase / amino-acid N-acetyltransferase: argJ (EJC51_10545); N-acetylglutamate synthase: EJC51_31640.
2) N-Acetyl-L-glutamate <=> N-Acetyl-L-glutamate 5-phosphate. ATP + N-Acetyl-L-glutamate <=> ADP + N-Acetyl-L-glutamate 5-phosphate (R02649, EC 2.7.2.8). Catalysed by acetylglutamate kinase: argB (EJC51_10540), argB (EJC51_29515).
3) N-Acetyl-L-glutamate 5-phosphate <=> N-Acetyl-L-glutamate 5-semialdehyde. N-Acetyl-L-glutamate 5-semialdehyde + Orthophosphate + NADP+ <=> N-Acetyl-L-glutamate 5-phosphate + NADPH + H+ (R03443, EC 1.2.1.38). Catalysed by N-acetyl-gamma-glutamyl-phosphate reductase: EJC51_10550.
4) N-Acetyl-L-glutamate 5-semialdehyde <=> N-Acetylornithine. N-Acetylornithine + 2-Oxoglutarate <=> N-Acetyl-L-glutamate 5-semialdehyde + L-Glutamate (R02283, EC 2.6.1.11). Catalysed by acetylornithine/N-succinyldiaminopimelate aminotransferase: EJC51_10535.
5) N-Acetylornithine <=> L-Ornithine. N-Acetylornithine + H2O <=> Acetate + L-Ornithine (R00669, EC 3.5.1.16). Catalysed by acetylornithine deacetylase: EJC51_02935. Alternatively: N-Acetylornithine + L-Glutamate <=> L-Ornithine + N-Acetyl-L-glutamate (R02282, EC 2.3.1.35). Catalysed by glutamate N-acetyltransferase / amino-acid N-acetyltransferase: argJ.

[Citrate cycle, second carbon oxidation, 2-oxoglutarate => oxaloacetate (module M00011, complete in this genome)]
1) 2-Oxoglutarate + Enzyme N6-(lipoyl)lysine => [Dihydrolipoyllysine-residue succinyltransferase] S-succinyldihydrolipoyllysine. 2-Oxoglutarate + Thiamin diphosphate <=> 3-Carboxy-1-hydroxypropyl-ThPP + CO2 (R00621, EC 1.2.4.2). Catalysed by multifunctional 2-oxoglutarate metabolism enzyme: EJC51_32455. Then: 3-Carboxy-1-hydroxypropyl-ThPP + Enzyme N6-(lipoyl)lysine <=> [Dihydrolipoyllysine-residue succinyltransferase] S-succinyldihydrolipoyllysine + Thiamin diphosphate (R03316, EC 1.2.4.2). Catalysed by multifunctional 2-oxoglutarate metabolism enzyme: EJC51_32455. Alternatively: 2-Oxoglutarate + Enzyme N6-(lipoyl)lysine <=> [Dihydrolipoyllysine-residue succinyltransferase] S-succinyldihydrolipoyllysine + CO2 (R01700, EC 1.2.4.2). Catalysed by multifunctional 2-oxoglutarate metabolism enzyme: EJC51_32455.
2) [Dihydrolipoyllysine-residue succinyltransferase] S-succinyldihydrolipoyllysine => Succinyl-CoA + Enzyme N6-(dihydrolipoyl)lysine. Succinyl-CoA + Enzyme N6-(dihydrolipoyl)lysine <=> CoA + [Dihydrolipoyllysine-residue succinyltransferase] S-succinyldihydrolipoyllysine (R02570, EC 2.3.1.61). Catalysed by 2-oxoglutarate dehydrogenase E2 component (dihydrolipoamide succinyltransferase): EJC51_01700; multifunctional 2-oxoglutarate metabolism enzyme: EJC51_32455.
3) Enzyme N6-(dihydrolipoyl)lysine <=> Enzyme N6-(lipoyl)lysine. Enzyme N6-(dihydrolipoyl)lysine + NAD+ <=> Enzyme N6-(lipoyl)lysine + NADH + H+ (R07618, EC 1.8.1.4). Catalysed by dihydrolipoyl dehydrogenase: lpdA (EJC51_14570), lpdA (EJC51_37085).
* Alternative to steps 1-2: 2-Oxoglutarate <=> Succinyl-CoA. 2 Reduced ferredoxin + Succinyl-CoA + CO2 + 2 H+ <=> 2 Oxidized ferredoxin + 2-Oxoglutarate + CoA (R01197, EC 1.2.7.11, 1.2.7.3). Catalysed by 2-oxoglutarate/2-oxoacid ferredoxin oxidoreductase subunit alpha: EJC51_28755; 2-oxoglutarate/2-oxoacid ferredoxin oxidoreductase subunit beta: EJC51_28750.
4) Succinyl-CoA <=> Succinate. ATP + Succinate + CoA <=> ADP + Orthophosphate + Succinyl-CoA (R00405, EC 6.2.1.5). Catalysed by succinyl-CoA synthetase alpha subunit: sucD (EJC51_29830), sucD (EJC51_38470); succinyl-CoA synthetase beta subunit: EJC51_29825, EJC51_38465.
5) Succinate <=> Fumarate. Quinone + Succinate <=> Hydroquinone + Fumarate (R02164, EC 1.3.5.1). Catalysed by succinate dehydrogenase flavoprotein subunit: EJC51_01635, EJC51_30120, EJC51_31450, EJC51_40645; succinate dehydrogenase iron-sulfur subunit: EJC51_30115, EJC51_31445, EJC51_40650.
6) Fumarate <=> (S)-Malate. (S)-Malate <=> Fumarate + H2O (R01082, EC 4.2.1.2). Catalysed by fumarate hydratase, class I: EJC51_31215; fumarate hydratase, class II: EJC51_31210.
7) (S)-Malate <=> Oxaloacetate. (S)-Malate + NAD+ <=> Oxaloacetate + NADH + H+ (R00342, EC 1.1.1.37). Catalysed by malate dehydrogenase: EJC51_29885.

[Threonine biosynthesis, aspartate => homoserine => threonine (module M00018, complete in this genome)]
1) L-Aspartate <=> 4-Phospho-L-aspartate. Reaction R00480 (EJC51_26695), as in step 1 of module M00016.
2) 4-Phospho-L-aspartate <=> L-Aspartate 4-semialdehyde. Reaction R02291 (EJC51_17515, EJC51_26700), as in step 2 of module M00016.
3) L-Aspartate 4-semialdehyde <=> L-Homoserine. L-Homoserine + NAD+ <=> L-Aspartate 4-semialdehyde + NADH + H+ (R01773, EC 1.1.1.3). Catalysed by homoserine dehydrogenase: EJC51_32775. Alternatively: L-Homoserine + NADP+ <=> L-Aspartate 4-semialdehyde + NADPH + H+ (R01775, EC 1.1.1.3). Catalysed by homoserine dehydrogenase: EJC51_32775.
4) L-Homoserine <=> O-Phospho-L-homoserine. ATP + L-Homoserine <=> ADP + O-Phospho-L-homoserine (R01771, EC 2.7.1.39). Catalysed by homoserine kinase: EJC51_32785.
5) O-Phospho-L-homoserine <=> L-Threonine. O-Phospho-L-homoserine + H2O <=> L-Threonine + Orthophosphate (R01466, EC 4.2.3.1). Catalysed by threonine synthase: EJC51_22855, EJC51_32780.

[Purine degradation, xanthine => urea (module M00546, complete in this genome)]
1) Xanthine <=> Urate. Xanthine + NAD+ + H2O <=> Urate + NADH + H+ (R02103, EC 1.17.1.4). Catalysed by xanthine dehydrogenase YagR molybdenum-binding subunit: EJC51_01915; xanthine dehydrogenase YagS FAD-binding subunit: EJC51_01920; xanthine dehydrogenase YagT iron-sulfur-binding subunit: EJC51_01925.
2) Urate <=> 5-Hydroxyisourate. Urate + Oxygen + H2O <=> 5-Hydroxyisourate + Hydrogen peroxide (R02106, EC 1.7.3.3). Catalysed by urate oxidase: pucL (EJC51_37370).
3) 5-Hydroxyisourate <=> 5-Hydroxy-2-oxo-4-ureido-2,5-dihydro-1H-imidazole-5-carboxylate. 5-Hydroxyisourate + H2O <=> 5-Hydroxy-2-oxo-4-ureido-2,5-dihydro-1H-imidazole-5-carboxylate (R06601, EC 3.5.2.17). Catalysed by 5-hydroxyisourate hydrolase: uraH (EJC51_37365).
4) 5-Hydroxy-2-oxo-4-ureido-2,5-dihydro-1H-imidazole-5-carboxylate <=> (S)-Allantoin. 5-Hydroxy-2-oxo-4-ureido-2,5-dihydro-1H-imidazole-5-carboxylate <=> (S)-Allantoin + CO2 (R06604, EC 4.1.1.97). Catalysed by 2-oxo-4-hydroxy-4-carboxy-5-ureidoimidazoline decarboxylase: EJC51_30135, uraD (EJC51_37360).
5) (S)-Allantoin <=> Allantoate. (S)-Allantoin + H2O <=> Allantoate (R02425, EC 3.5.2.5). Catalysed by allantoinase: allB (EJC51_37480).
6) Allantoate <=> Urea. Allantoate + H2O <=> (S)-Ureidoglycolate + Urea (R02422, EC 3.5.3.4). Catalysed by allantoicase: alc (EJC51_37485).

[Pyrimidine deoxyribonucleotide biosynthesis, UDP => dTTP (module M00938, complete in this genome)]
1) UDP <=> dUDP. Reaction R02018 (EJC51_32165, EJC51_35130, EJC51_32160), as in step 7 of module M00053.
2) dUDP <=> dUTP. Reaction R02331 (EJC51_17215), as in step 8 of module M00053.
3) dUTP <=> dUMP. dUTP + H2O <=> dUMP + Diphosphate (R02100, EC 3.6.1.23). Catalysed by dUTP diphosphatase: EJC51_35460.
4) dUMP <=> dTMP. 5,10-Methylenetetrahydrofolate + dUMP + NADPH + H+ <=> Tetrahydrofolate + dTMP + NADP+ (R06613, EC 2.1.1.148). Catalysed by thymidylate synthase (FAD): EJC51_34790.
5) dTMP <=> dTDP. ATP + dTMP <=> ADP + dTDP (R02094, EC 2.7.4.9). Catalysed by dTMP kinase: EJC51_27030.
6) dTDP <=> dTTP. ATP + dTDP <=> ADP + dTTP (R02093, EC 2.7.4.6). Catalysed by nucleoside-diphosphate kinase: EJC51_17215.

[Adenine ribonucleotide degradation, AMP => Urate (module M00958, complete in this genome)]
1) AMP <=> IMP. Reaction R00181. No gene is listed for this step.
2) IMP <=> Inosine. IMP + H2O <=> Inosine + Orthophosphate (R01126, EC 3.1.3.5). Catalysed by 5'-nucleotidase: EJC51_23450; 5'-nucleotidase: EJC51_19515.
3) From the substrate of step 1: AMP <=> Adenosine. AMP + H2O <=> Adenosine + Orthophosphate (R00183, EC 3.1.3.5). Catalysed by 5'-nucleotidase: EJC51_23450; 5'-nucleotidase: EJC51_19515.
4) Adenosine <=> Inosine. Adenosine + H2O <=> Inosine + Ammonia (R01560, EC 3.5.4.4). Catalysed by adenosine deaminase: EJC51_05980, EJC51_28935, EJC51_30375; purine-nucleoside/S-methyl-5'-thioadenosine phosphorylase / adenosine deaminase: pgeF (EJC51_14025).
5) Inosine <=> Hypoxanthine. Inosine + Orthophosphate <=> Hypoxanthine + alpha-D-Ribose 1-phosphate (R01863, EC 2.4.2.1). Catalysed by purine-nucleoside phosphorylase: EJC51_30465; purine-nucleoside/S-methyl-5'-thioadenosine phosphorylase / adenosine deaminase: pgeF.
6) Hypoxanthine <=> Xanthine. Hypoxanthine + NAD+ + H2O <=> Xanthine + NADH + H+ (R01768, EC 1.17.1.4). Catalysed by xanthine dehydrogenase YagR molybdenum-binding subunit: EJC51_01915; xanthine dehydrogenase YagS FAD-binding subunit: EJC51_01920; xanthine dehydrogenase YagT iron-sulfur-binding subunit: EJC51_01925.
7) Xanthine <=> Urate. Reaction R02103 (EJC51_01915, EJC51_01920, EJC51_01925), as in step 1 of module M00546.

[Menaquinone biosynthesis, futalosine pathway (module M00930, complete in this genome)]
1) Chorismate <=> 3-[(1-Carboxyvinyl)oxy]benzoate. Chorismate <=> 3-[(1-Carboxyvinyl)oxy]benzoate + H2O (R10666, EC 4.2.1.151). Catalysed by chorismate dehydratase: EJC51_28280.
2) 3-[(1-Carboxyvinyl)oxy]benzoate <=> 6-Amino-6-deoxyfutalosine. S-Adenosyl-L-methionine + 3-[(1-Carboxyvinyl)oxy]benzoate + H2O <=> 6-Amino-6-deoxyfutalosine + L-Methionine + HCO3- (R10667, EC 2.5.1.120). Catalysed by aminodeoxyfutalosine synthase: mqnE (EJC51_28155).
3) 6-Amino-6-deoxyfutalosine <=> Futalosine. 6-Amino-6-deoxyfutalosine + H2O <=> Futalosine + Ammonia (R10695, EC 3.5.4.40). Catalysed by aminodeoxyfutalosine deaminase: EJC51_34465.
4) Futalosine <=> Dehypoxanthine futalosine. Futalosine + H2O <=> Dehypoxanthine futalosine + Hypoxanthine (R08587, EC 3.2.2.26). Catalysed by futalosine hydrolase: EJC51_22700.
5) Dehypoxanthine futalosine <=> Cyclic dehypoxanthine futalosine. Dehypoxanthine futalosine + S-Adenosyl-L-methionine <=> Cyclic dehypoxanthine futalosine + 5'-Deoxyadenosine + L-Methionine (R08588, EC 1.21.98.1). Catalysed by cyclic dehypoxanthinyl futalosine synthase: mqnC (EJC51_28480).
6) Cyclic dehypoxanthine futalosine <=> 1,4-Dihydroxy-6-naphthoate. Cyclic dehypoxanthine futalosine <=> 1,4-Dihydroxy-6-naphthoate + Glycerone (R08589, EC 4.1.99.29). Catalysed by 5,8-dihydroxy-2-naphthoate synthase: EJC51_22705.

[Ornithine-ammonia cycle (module M00978, complete in this genome)]
1) Ammonia <=> L-Glutamine. ATP + L-Glutamate + Ammonia <=> ADP + Orthophosphate + L-Glutamine (R00253, EC 6.3.1.2). Catalysed by glutamine synthetase: EJC51_10710, glnA (EJC51_14675), EJC51_14750, EJC51_14910, EJC51_39735, EJC51_43180.
2) L-Glutamine <=> Carbamoyl phosphate. 2 ATP + L-Glutamine + HCO3- + H2O <=> 2 ADP + Orthophosphate + L-Glutamate + Carbamoyl phosphate (R00575, EC 6.3.5.5). Catalysed by carbamoyl-phosphate synthase large subunit: EJC51_00200, EJC51_09970, EJC51_47345; carbamoyl-phosphate synthase small subunit: EJC51_09975.
3) Carbamoyl phosphate <=> L-Citrulline. Carbamoyl phosphate + L-Ornithine <=> Orthophosphate + L-Citrulline (R01398, EC 2.1.3.3). Catalysed by ornithine carbamoyltransferase: argF (EJC51_35655).
4) L-Citrulline <=> N-(L-Arginino)succinate. ATP + L-Citrulline + L-Aspartate <=> AMP + Diphosphate + N-(L-Arginino)succinate (R01954, EC 6.3.4.5). Catalysed by argininosuccinate synthase: EJC51_28095.
5) N-(L-Arginino)succinate <=> L-Arginine. N-(L-Arginino)succinate <=> Fumarate + L-Arginine (R01086, EC 4.3.2.1). Catalysed by argininosuccinate lyase: argH (EJC51_10475).
6) L-Arginine <=> CO2 + Ammonia. L-Arginine + 2 H2O <=> L-Ornithine + CO2 + 2 Ammonia (R13308, EC 3.5.3.27). Catalysed by arginine dihydrolase: EJC51_08560.

[Guanine ribonucleotide biosynthesis, IMP => GDP,GTP (module M00050, complete in this genome)]
1) IMP <=> Xanthosine 5'-phosphate. IMP + NAD+ + H2O <=> Xanthosine 5'-phosphate + NADH + H+ (R01130, EC 1.1.1.205). Catalysed by IMP dehydrogenase: guaB (EJC51_29555), EJC51_29560.
2) Xanthosine 5'-phosphate <=> GMP. ATP + Xanthosine 5'-phosphate + Ammonia <=> AMP + Diphosphate + GMP (R01230, EC 6.3.5.2). Catalysed by GMP synthase (glutamine-hydrolysing): EJC51_29640. Alternatively: ATP + Xanthosine 5'-phosphate + L-Glutamine + H2O <=> AMP + Diphosphate + GMP + L-Glutamate (R01231, EC 6.3.5.2). Catalysed by GMP synthase (glutamine-hydrolysing): EJC51_29640.
3) GMP <=> GDP. ATP + GMP <=> ADP + GDP (R00332, EC 2.7.4.8). Catalysed by guanylate kinase: EJC51_09950.
4) GDP <=> GTP. ATP + GDP <=> ADP + GTP (R00330, EC 2.7.4.6). Catalysed by nucleoside-diphosphate kinase: EJC51_17215.

[Pyrimidine ribonucleotide biosynthesis, UMP => UDP/UTP,CDP/CTP (module M00052, complete in this genome)]
1) UMP <=> UDP. ATP + UMP <=> ADP + UDP (R00158, EC 2.7.4.22). Catalysed by uridylate kinase: EJC51_34335.
2) UDP <=> UTP. ATP + UDP <=> ADP + UTP (R00156, EC 2.7.4.6). Catalysed by nucleoside-diphosphate kinase: EJC51_17215.
3) UTP <=> CTP. ATP + UTP + Ammonia <=> ADP + Orthophosphate + CTP (R00571, EC 6.3.4.2). Catalysed by CTP synthase: EJC51_11890. Alternatively: ATP + UTP + L-Glutamine + H2O <=> ADP + Orthophosphate + CTP + L-Glutamate (R00573, EC 6.3.4.2). Catalysed by CTP synthase: EJC51_11890.
4) CTP <=> CDP. ATP + CDP <=> ADP + CTP (R00570, EC 2.7.4.6). Catalysed by nucleoside-diphosphate kinase: EJC51_17215.

[Ectoine biosynthesis, aspartate => ectoine (module M00033, complete in this genome)]
1) L-Aspartate <=> 4-Phospho-L-aspartate. Reaction R00480 (EJC51_26695), as in step 1 of module M00016.
2) 4-Phospho-L-aspartate <=> L-Aspartate 4-semialdehyde. Reaction R02291 (EJC51_17515, EJC51_26700), as in step 2 of module M00016.
3) L-Aspartate 4-semialdehyde <=> L-2,4-Diaminobutanoate. L-Glutamate + L-Aspartate 4-semialdehyde <=> 2-Oxoglutarate + L-2,4-Diaminobutanoate (R06977, EC 2.6.1.76). Catalysed by diaminobutyrate-2-oxoglutarate transaminase: ectB (EJC51_12470), EJC51_25355, EJC51_35100.
4) L-2,4-Diaminobutanoate <=> N(gamma)-Acetyldiaminobutyrate. L-2,4-Diaminobutanoate + Acetyl-CoA <=> N(gamma)-Acetyldiaminobutyrate + CoA (R06978, EC 2.3.1.178). Catalysed by L-2,4-diaminobutyric acid acetyltransferase: ectA (EJC51_12465).
5) N(gamma)-Acetyldiaminobutyrate <=> Ectoine. N(gamma)-Acetyldiaminobutyrate <=> H2O + Ectoine (R06979, EC 4.2.1.108). Catalysed by L-ectoine synthase: EJC51_12475, EJC51_24880.

[NAD biosynthesis, aspartate => quinolinate => NAD (module M00115, complete in this genome)]
1) L-Aspartate <=> Iminoaspartate. L-Aspartate + Oxygen <=> Iminoaspartate + Hydrogen peroxide (R00481, EC 1.4.3.16). Catalysed by L-aspartate oxidase: EJC51_27435.
2) Iminoaspartate <=> Quinolinate. Quinolinate + 2 H2O + Orthophosphate <=> Iminoaspartate + Glycerone phosphate (R04292, EC 2.5.1.72). Catalysed by quinolinate synthase: nadA (EJC51_14450).
3) Quinolinate <=> Nicotinate D-ribonucleotide. Nicotinate D-ribonucleotide + Diphosphate + CO2 <=> Quinolinate + 5-Phospho-alpha-D-ribose 1-diphosphate (R03348, EC 2.4.2.19). Catalysed by nicotinate-nucleotide pyrophosphorylase (carboxylating): EJC51_27440.
4) Nicotinate D-ribonucleotide <=> Deamino-NAD+. ATP + Nicotinate D-ribonucleotide <=> Diphosphate + Deamino-NAD+ (R03005, EC 2.7.7.18). Catalysed by nicotinate-nucleotide adenylyltransferase: EJC51_17010.
5) Deamino-NAD+ <=> NAD+. ATP + Deamino-NAD+ + L-Glutamine + H2O <=> AMP + Diphosphate + NAD+ + L-Glutamate (R00257, EC 6.3.5.1). Catalysed by NAD+ synthase (glutamine-hydrolysing): EJC51_14930.

[Pantothenate biosynthesis, valine/L-aspartate => pantothenate (module M00119, complete in this genome)]
1) L-Valine <=> 3-Methyl-2-oxobutanoic acid. Reaction R01214 (EJC51_10320, EJC51_33815), as in step 5 of module M00019.
2) 3-Methyl-2-oxobutanoic acid <=> 2-Dehydropantoate. 5,10-Methylenetetrahydrofolate + 3-Methyl-2-oxobutanoic acid + H2O <=> Tetrahydrofolate + 2-Dehydropantoate (R01226, EC 2.1.2.11). Catalysed by 3-methyl-2-oxobutanoate hydroxymethyltransferase: panB (EJC51_14955).
3) 2-Dehydropantoate <=> (R)-Pantoate. (R)-Pantoate + NADP+ <=> 2-Dehydropantoate + NADPH + H+ (R02472, EC 1.1.1.169). Catalysed by 2-dehydropantoate 2-reductase: EJC51_15655, EJC51_36580, EJC51_38340.
4) New starting compound: L-Aspartate <=> beta-Alanine. L-Aspartate <=> beta-Alanine + CO2 (R00489, EC 4.1.1.11, 4.1.1.15). Catalysed by aspartate 1-decarboxylase: EJC51_40340; glutamate decarboxylase: EJC51_27270.
5) (R)-Pantoate + beta-Alanine <=> Pantothenate. ATP + (R)-Pantoate + beta-Alanine <=> AMP + Diphosphate + Pantothenate (R02473, EC 6.3.2.1). Catalysed by pantoate--beta-alanine ligase: EJC51_27430.

[Coenzyme A biosynthesis, pantothenate => CoA (module M00120, complete in this genome)]
1) Pantothenate <=> D-4'-Phosphopantothenate. ATP + Pantothenate <=> ADP + D-4'-Phosphopantothenate (R03018, EC 2.7.1.33). Catalysed by type I pantothenate kinase: EJC51_29315; type III pantothenate kinase: EJC51_27445.
2) D-4'-Phosphopantothenate <=> (R)-4'-Phosphopantothenoyl-L-cysteine. CTP + D-4'-Phosphopantothenate + L-Cysteine <=> CMP + Diphosphate + (R)-4'-Phosphopantothenoyl-L-cysteine (R04231, EC 6.3.2.5). Catalysed by phosphopantothenoylcysteine decarboxylase / phosphopantothenate---cysteine ligase: coaBC (EJC51_09940).
3) (R)-4'-Phosphopantothenoyl-L-cysteine <=> Pantetheine 4'-phosphate. (R)-4'-Phosphopantothenoyl-L-cysteine <=> Pantetheine 4'-phosphate + CO2 (R03269, EC 4.1.1.36). Catalysed by phosphopantothenoylcysteine decarboxylase / phosphopantothenate---cysteine ligase: coaBC.
4) Pantetheine 4'-phosphate <=> Dephospho-CoA. ATP + Pantetheine 4'-phosphate <=> Diphosphate + Dephospho-CoA (R03035, EC 2.7.7.3). Catalysed by pantetheine-phosphate adenylyltransferase: EJC51_34115.
5) Dephospho-CoA <=> CoA. ATP + Dephospho-CoA <=> ADP + CoA (R00130, EC 2.7.1.24). Catalysed by dephospho-CoA kinase: EJC51_13430.

[Biotin biosynthesis, pimeloyl-ACP/CoA => biotin (module M00123, complete in this genome)]
1) Pimeloyl-[acyl-carrier protein] <=> 8-Amino-7-oxononanoate. Pimeloyl-[acyl-carrier protein] + L-Alanine <=> 8-Amino-7-oxononanoate + Acyl-carrier protein + CO2 (R10124, EC 2.3.1.47). Catalysed by 8-amino-7-oxononanoate synthase: EJC51_03085, EJC51_08660.
2) New starting compound: Pimeloyl-CoA <=> 8-Amino-7-oxononanoate. Pimeloyl-CoA + L-Alanine <=> 8-Amino-7-oxononanoate + CoA + CO2 (R03210, EC 2.3.1.47). Catalysed by 8-amino-7-oxononanoate synthase: EJC51_03085, EJC51_08660.
3) 8-Amino-7-oxononanoate <=> 7,8-Diaminononanoate. S-Adenosyl-L-methionine + 8-Amino-7-oxononanoate <=> S-Adenosyl-4-methylthio-2-oxobutanoate + 7,8-Diaminononanoate (R03231, EC 2.6.1.62). Catalysed by adenosylmethionine---8-amino-7-oxononanoate aminotransferase: EJC51_08670.
4) 7,8-Diaminononanoate <=> Dethiobiotin. ATP + 7,8-Diaminononanoate + CO2 <=> ADP + Orthophosphate + Dethiobiotin (R03182, EC 6.3.3.3). Catalysed by dethiobiotin synthetase: bioD (EJC51_08675).
5) Dethiobiotin <=> Biotin. Dethiobiotin + Sulfur donor + 2 S-Adenosyl-L-methionine + 2 e- + 2 H+ <=> Biotin + 2 L-Methionine + 2 5'-Deoxyadenosine (R01078, EC 2.8.1.6). Catalysed by biotin synthase: bioB (EJC51_08665).

[Assimilatory sulfate reduction, sulfate => H2S (module M00176, complete in this genome)]
1) Sulfate <=> Adenylyl sulfate. ATP + Sulfate <=> Diphosphate + Adenylyl sulfate (R00529, EC 2.7.7.4). Catalysed by sulfate adenylyltransferase subunit 1: EJC51_36625; sulfate adenylyltransferase subunit 2: cysD (EJC51_36630).
2) Adenylyl sulfate <=> 3'-Phosphoadenylyl sulfate. ATP + Adenylyl sulfate <=> ADP + 3'-Phosphoadenylyl sulfate (R00509, EC 2.7.1.25). Catalysed by adenylylsulfate kinase: cysC (EJC51_36635).
3) 3'-Phosphoadenylyl sulfate <=> Sulfite. Thioredoxin + 3'-Phosphoadenylyl sulfate <=> Thioredoxin disulfide + Sulfite + Adenosine 3',5'-bisphosphate (R02021, EC 1.8.4.8). Catalysed by phosphoadenosine phosphosulfate reductase: EJC51_36640.
